Lysine biosynthesis in Bacteroides uniformis CL03T12C37
Subsystem of 997890.6 (emmamglass/PATHGENN), a genome-scale metabolic model of Bacteroides uniformis CL03T12C37. It holds 14 reactions and 18 genes.
The model file names no subsystems; reactions are grouped by the subsystem or pathway that their identifiers have in BiGG, VMH, KEGG or MetaCyc, so a group may be only a fragment of its pathway.
Identifiers like sda:GGS_0373 are KEGG genes, often of other species, which seem to stand in for this genome's matching genes.

- N-Succinyl-L-2,6-diaminopimelate + H2O <=> LL-2,6-Diaminopimelate + Succinate in the cytosol. N-Succinyl-LL-2,6-diaminoheptanedioate amidohydrolase (EC 3.5.1.18), encoded by sda:GGS_0373.
- LL-2,6-Diaminopimelate <=> meso-2,6-Diaminopimelate in the cytosol. DAPE (EC 5.1.1.7), encoded by bun:Bun01g_29250.
- H+ + meso-2,6-Diaminopimelate => CO2 + L-Lysine in the cytosol. DAP-decarboxylase (EC 4.1.1.20), encoded by bun:Bun01g_31420.
- Saccharopine + H2O + NAD <=> NADH + 2-Oxoglutarate + L-Lysine + H+ in the cytosol. N6-(L-1,3-Dicarboxypropyl)-L-Lysine:Nad+ Oxidoreductase (L-Lysine-Forming) (EC 1.5.1.7), encoded by bun:Bun01g_33610.
- 2-Oxoglutarate + LL-2,6-Diaminopimelate => H2O + L-Glutamate + H+ + tetrahydrodipicolinate in the cytosol. Ll-Dap Aminotransferase (EC 2.6.1.83), encoded by bun:Bun01g_29260 or bun:Bun01g_00830.
- L-2-Aminoadipate + 2-Oxoglutarate <=> 2-Oxoadipate + L-Glutamate in the cytosol. 2-Aminoadipic Aminotransferase (EC 2.6.1.39), encoded by aoe:Clos_1183 or ctae:BGI42_04650.
- 2-Oxoglutarate + N-Succinyl-L-2,6-diaminopimelate <=> N-Succinyl-L-2-amino-6-oxopimelate + L-Glutamate in the cytosol. N-Succinyl-L-2,6-Diaminoheptanedioate:2-Oxoglutarate Amino-Transferase (EC 2.6.1.17), encoded by bun:Bun01g_03030.
- H2O + Succinyl-CoA + tetrahydrodipicolinate <=> N-Succinyl-L-2-amino-6-oxopimelate + CoA in the cytosol. Succinyl-Coa:2,3,4,5-Tetrahydropyridine-2,6-Dicarboxylate N-Succinyltransferase (EC 2.3.1.117), no gene assigned.
- tetrahydrodipicolinate + H2O + Acetyl-CoA <=> L-2-Acetamido-6-oxopimelate + CoA in the cytosol. Acetyl-CoA:L-2,3,4,5-tetrahydrodipicolinate N2-acetyltransferase (EC 2.3.1.89), encoded by fre:Franean1_5884.
- NAD + tetrahydrodipicolinate <=> Dihydrodipicolinate + NADH + H+ in the cytosol. (S)-2,3,4,5-tetrahydropyridine-2,6-dicarboxylate:NAD(P)+ oxidoreductase (EC 1.3.1.26), encoded by bun:Bun01g_09380.
- NADP + tetrahydrodipicolinate <=> NADPH + H+ + Dihydrodipicolinate in the cytosol. (S)-2,3,4,5-tetrahydropyridine-2,6-dicarboxylate:NAD(P)+ oxidoreductase (EC 1.3.1.26), encoded by bun:Bun01g_09380.
- ATP + meso-2,6-Diaminopimelate + UDP-N-acetylmuramoyl-L-alanyl-D-glutamate => UDP-N-acetylmuramoyl-L-alanyl-D-gamma-glutamyl-meso-2-6-diaminopimelate + ADP + Phosphate + H+ in the cytosol. Udp-N-Acetylmuramoyl-L-Alanyl-D-Glutamate:(L)-Meso-2,6-Diaminoheptanedioate Gamma-Ligase (Adp-Forming) (EC 6.3.2.13), encoded by smur:BWP33_05770 or bun:Bun01g_04440.
- Ala-Ala + UDP-N-acetylmuramoyl-L-alanyl-D-gamma-glutamyl-meso-2-6-diaminopimelate + ATP <=> ADP + Phosphate + H+ + UDP-N-acetylmuramoyl-L-alanyl-D-glutamyl-6-carboxy-L-lysyl-D-alanyl- D-alanine in the cytosol. UDP-N-acetylmuramoyl-L-alanyl-D-glutamyl-meso-2,6-diaminopimeloyl-D-alanyl-D-alanine synthetase (EC 6.3.2.10, 6.3.2.15), encoded by net:Neut_0908 or bun:Bun01g_03490 or hmo:HM1_1592 or mmc:Mmcs_4665.
- H2O + NADP + meso-2,6-Diaminopimelate <=> L-2-Amino-6-oxopimelate + NADPH + NH3 + H+ in the cytosol. meso-2,6-diaminoheptanedioate:NADP+ oxidoreductase (deaminating) (EC 1.4.1.16), encoded by bun:Bun01g_37060.